Glutathione metabolism in Pseudomonas putida KT2440
Subsystem of RA2 (SystemsBioinformatics/pub-data), a genome-scale metabolic model of Pseudomonas putida KT2440. It holds 9 reactions and 8 genes.

1. glutathione:NADP+ oxidoreductase (R00115), EC 1.8.1.7
   NADPH + H+ + Glutathione disulfide → NADP+ + 2 Glutathione  (system)
   Genes: PP_3819

2. glutathione gamma-glutamylaminopeptidase (R00494), EC 3.4.19.13
   H2O + Glutathione ⇌ L-Glutamate + Cys-Gly  (system)
   Genes: PP_3535 or PP_4659

3. L-glutamate:L-cysteine gamma-ligase (ADP-forming) (R00894), EC 6.3.2.2
   ATP + L-Glutamate + L-Cysteine ⇌ ADP + Orthophosphate + gamma-L-Glutamyl-L-cysteine  (system)
   Genes: PP_0243

4. gamma-L-glutamyl-L-cysteine:glycine ligase (ADP-forming) (R00497), EC 6.3.2.3
   ATP + Glycine + gamma-L-Glutamyl-L-cysteine ⇌ ADP + Orthophosphate + Glutathione  (system)
   Genes: PP_4993

5. glutathione:L-amino-acid 5-glutamyltransferase (R01262), EC 2.3.2.2
   Glutathione + L-Amino acid → Cys-Gly + (5-L-Glutamyl)-L-amino acid  (system)
   Genes: PP_3535 or PP_4659

6. L-cysteinylglycine dipeptidase (R00899), EC 3.4.11.1, 3.4.11.2, 3.4.11.23, 3.4.13.-
   H2O + Cys-Gly ⇌ Glycine + L-Cysteine  (system)
   Genes: PP_0980 or PP_2017

7. Isocitrate:NADP+ oxidoreductase (decarboxylating) (R00267), EC 1.1.1.42
   NADP+ + Isocitrate ⇌ NADPH + CO2 + 2-Oxoglutarate + H+  (system)
   Genes: PP_4011

8. (5-glutamyl)-peptide:amino-acid 5-glutamyltransferase (R03916), EC 2.3.2.2
   H2O + R-S-Glutathione → L-Glutamate + R-S-Cysteinylglycine  (system)
   Genes: PP_3535 or PP_4659

9. rxn12003 (R04951), EC 3.4.11.1, 3.4.11.2, 3.4.11.23, 3.4.13.-
   H2O + R-S-Cysteinylglycine → Glycine + S-Substituted L-cysteine  (system)
   Genes: PP_0980 or PP_2017